Amino sugar and nucleotide sugar metabolism in Clostridioides difficile R20291
Subsystem of Clostridium difficile R20291 (csbl/Jenior_CdifficileGENRE_2021), a genome-scale metabolic model of Clostridioides difficile R20291. It holds 6 reactions and 5 genes.
The model file names no subsystems; reactions are grouped by the subsystem or pathway that their identifiers have in BiGG, VMH, KEGG or MetaCyc, so a group may be only a fragment of its pathway.

reaction | equation | compartment | EC | gene rule | PMID
rxn01505_c: N-Acetyl-D-glucosamine 1-phosphate 1,6-phosphomutase | N-Acetyl-D-glucosamine 6-phosphate ⇌ N-Acetyl-D-glucosamine1-phosphate | cytosol | 5.4.2.3 | 645463.3.peg.1128 | -
rxn00293_c: UTP:N-acetyl-alpha-D-glucosamine-1-phosphate uridylyltransferase | UTP + N-Acetyl-D-glucosamine1-phosphate → PPi + UDP-N-acetylglucosamine | cytosol | 2.7.7.23 | - | -
rxn00297_c: UDP-N-acetyl-D-glucosamine 2-epimerase | UDP-N-acetylglucosamine ⇌ UDP-N-acetyl-D-mannosamine | cytosol | 5.1.3.14 | 645463.3.peg.954 | -
rxn00461_c: Phosphoenolpyruvate:UDP-N-acetyl-D-glucosamine 1-carboxyvinyl-transferase | UDP-N-acetylglucosamine + Phosphoenolpyruvate ⇌ Phosphate + UDP-N-acetylglucosamine enolpyruvate | cytosol | 2.5.1.7 | 645463.3.peg.136 | -
rxn02285_c: UDP-N-acetylmuramate:NADP+ oxidoreductase | NADP + UDP-MurNAc ⇌ NADPH + H+ + UDP-N-acetylglucosamine enolpyruvate | cytosol | 1.1.1.158, 1.3.1.98 | 645463.3.peg.3421 | -
rxn01484_c: N-Acetyl-D-glucosamine-6-phosphate amidohydrolase | H2O + N-Acetyl-D-glucosamine 6-phosphate ⇌ Acetate + D-Glucosamine phosphate | cytosol | 3.5.1.25 | 645463.3.peg.929 | -

Genes: 645463.3.peg.1128, 645463.3.peg.954, 645463.3.peg.3421, 645463.3.peg.136, 645463.3.peg.929